Reactions with no subsystem in Methylovorus sp. (strain SIP3-4) (part 2 of 4)
Subsystem of Path2Models BMID000000141948, a genome-scale metabolic model of Methylovorus sp. (strain SIP3-4). It holds 642 reactions and 449 genes.

reaction | equation | compartment | EC | gene rule | PMID
MNXR24160_i | L-cysteine zwitterion + an L-cysteine desulfurase <=> L-alanine zwitterion + an [L-cysteine desulfurase]-S-sulfanyl-L-cysteine | intracellular | 2.8.1.7 | MetaCyc_GHXQ_1890_MONOMER or MetaCyc_GHXQ_1891_MONOMER | -
MNXR22178_i | a carboxy-adenylated small subunit of molybdopterin synthase + an [L-cysteine desulfurase]-S-sulfanyl-L-cysteine <=> a thiocarboxylated small subunit of molybdopterin synthase + AMP + an L-cysteine desulfurase | intracellular | 2.8.1.11 | - | -
MNXR63500_i | 2 a small subunit of molybdopterin synthase + molybdopterin(3-) <=> 2 a thiocarboxylated small subunit of molybdopterin synthase + precursor Z + H2O | intracellular | 2.8.1.12 | MetaCyc_GHXQ_1773_MONOMER | -
MNXR62633_i | H(+) + L-cysteine zwitterion + a sulfur acceptor <=> L-alanine zwitterion + S-sulfanyl-[acceptor] | intracellular | 2.8.1.7 | MetaCyc_GHXQ_1890_MONOMER or MetaCyc_GHXQ_1891_MONOMER | -
MNXR49832_i | L-cysteine zwitterion + a [ThiI sulfur-carrier protein]-L-cysteine <=> a [ThiI sulfur-carrier protein]-S-sulfanylcysteine + L-alanine zwitterion | intracellular | 2.8.1.7 | MetaCyc_GHXQ_1890_MONOMER or MetaCyc_GHXQ_1891_MONOMER | -
MNXR24016_i | a ThiI sulfur-carrier protein + AMP + a thiocarboxy-adenylated-[ThiS-Protein] <=> a [ThiI sulfur-carrier protein]-S-sulfanylcysteine + a carboxy-adenylated-[ThiS sulfur-carrier protein] | intracellular | - | - | -
MNXR24017_i | diphosphate(3-) + a carboxy-adenylated-[ThiS sulfur-carrier protein] <=> a ThiS sulfur-carrier protein + ATP | intracellular | 2.7.7.73 | - | -
MNXR24802_i | 2-iminoacetate + 1-deoxy-D-xylulose 5-phosphate(2-) + a thiocarboxy-adenylated-[ThiS-Protein] <=> a ThiS sulfur-carrier protein + 2 H2O + (R,Z)- 2-(2-carboxy-4-methylthiazol-5(2H)-ylidene)ethyl phosphate | intracellular | 2.8.1.10 | MetaCyc_GHXQ_2837_MONOMER | -
MNXR62641_i | 2 H(+) + 2-Methyl-4-amino-5-hydroxymethylpyrimidine diphosphate + (R,Z)- 2-(2-carboxy-4-methylthiazol-5(2H)-ylidene)ethyl phosphate <=> diphosphate(3-) + CO(2) + thiamine(1+) monophosphate(2-) | intracellular | 2.5.1.3 | MetaCyc_GHXQ_2857_MONOMER | -
MNXR22552_i | NADH(2-) + CO(2) + D-ribulose 5-phosphate(2-) <=> 6-phosphonatooxy-D-gluconate + NAD(+) | intracellular | 1.1.1.- | - | -
RXN66-479 | phytenal: C20H38O + NAD(+) + H2O <=> phytenate: C20H37O2 + NADH(2-) + 2 H(+) | intracellular | - | MetaCyc_GHXQ_1207_MONOMER | -
MNXR62414_i | 2 H(+) + NADH(2-) + (2-trans-6-trans)-farnesoate <=> (2E,6E)-farnesal + H2O + NAD(+) | intracellular | 1.2.1.3 | MetaCyc_GHXQ_1350_MONOMER | -
MNXR24001_i | H2O + NAD(+) + 3-dimethylsulfoniopropionaldehyde <=> 2 H(+) + NADH(2-) + S,S-dimethyl-beta-propiothetin | intracellular | 1.2.1.3 | MetaCyc_GHXQ_1350_MONOMER or MetaCyc_GHXQ_1207_MONOMER | -
MNXR22348_i | NADH(2-) + H2O <=> (6S)-6beta-hydroxy-1,4,5,6-tetrahydronicotinamide adenine dinucleotide | intracellular | - | - | -
MNXR22555_i | H2O + D-glyceraldehyde 3-phosphate + NAD(+) <=> 2 H(+) + NADH(2-) + 3-phospho-D-glycerate | intracellular | 1.2.1.3 | MetaCyc_GHXQ_1350_MONOMER or MetaCyc_GHXQ_1207_MONOMER | -
MNXR22349_i | NADH(2-) + H2O <=> (6R)-6beta-hydroxy-1,4,5,6-tetrahydronicotinamide adenine dinucleotide | intracellular | - | - | -
MNXR23954_i | H(+) + NADH(2-) + a trans hexadecenoyl-[acp] <=> a palmitoyl-[acp] + NAD(+) | intracellular | 1.3.1.9 | - | -
RXN3O-1803 | a palmitoyl-[acp] + a malonyl-[acp] <=> a 3-oxo-stearoyl-[acp] + CO(2) + holo-[acyl-carrier protein] | intracellular | - | MetaCyc_GHXQ_1424_MONOMER | -
MNXR23932_i | H(+) + a 3-oxo-stearoyl-[acp] + NADPH <=> a (R)-3-hydroxystearoyl-[acp] + NADP(+) | intracellular | 1.1.1.100 | - | -
MNXR23933_i | a trans-octadec-2-enoyl-[acp] + H2O <=> a (R)-3-hydroxystearoyl-[acp] | intracellular | 4.2.1.59 | - | -
MNXR3146_i | H(+) + (S)-2-hydroxy-2-ethyl-3-oxobutanoate + NADPH <=> (2R,3R)-2,3-dihydroxy-3-methylpentanoate + NADP(+) | intracellular | 1.1.1.86 | MetaCyc_GHXQ_621_MONOMER | -
MNXR64075_i | H(+) + a cis,cis-delta11,23-3-oxo-C42:2-[acp] + NADPH <=> a cis,cis-delta11,23-3-hydroxyC42:2-[acp] + NADP(+) | intracellular | 1.1.1.100 | MetaCyc_GHXQ_1422_MONOMER | -
MNXR23874_i | H(+) + NADPH + a 3-oxo-dodecanoyl-[acp] <=> a (R)-3-hydroxydodecanoyl-[acp] + NADP(+) | intracellular | 1.1.1.100 | MetaCyc_GHXQ_1422_MONOMER | -
MNXR23875_i | H2O + a trans dodec-2-enoyl-[acp] <=> a (R)-3-hydroxydodecanoyl-[acp] | intracellular | 4.2.1.59 | - | -
MNXR64058_i | H(+) + a cis,cis-delta5,17-3-oxo-C36:2-[acp] + NADPH <=> a cis,cis-delta5,17-3-hydroxyC36:2[acp] + NADP(+) | intracellular | 1.1.1.100 | MetaCyc_GHXQ_1422_MONOMER | -
MNXR64025_i | H(+) + a cis,cis-delta17,35-3-oxo-C54:2-[acp] + NADPH <=> a cis,cis-delta17,35-3-hydroxyC54:2-[acp] + NADP(+) | intracellular | 1.1.1.100 | MetaCyc_GHXQ_1422_MONOMER | -
MNXR64037_i | H(+) + a cis,cis-delta9,21-3-oxo-C40:2-[acp] + NADPH <=> a cis,cis-delta9,21-3-hydroxyC40:2-[acp] + NADP(+) | intracellular | 1.1.1.100 | MetaCyc_GHXQ_1422_MONOMER | -
MNXR5632_i | H(+) + oxalatosuccinate(3-) + NADPH <=> D-threo-isocitrate(3-) + NADP(+) | intracellular | 1.1.1.-, 1.1.1.42 | MetaCyc_GHXQ_603_MONOMER | -
MNXR444_i | H2O + cis-aconitate(3-) <=> D-threo-isocitrate(3-) | intracellular | 4.2.1.3 | - | -
RXN-14047 | citrate <=> D-threo-isocitrate(3-) | intracellular | - | MetaCyc_GHXQ_1021_MONOMER | -
MNXR3069_i | D-threo-isocitrate(3-) + NADP(+) <=> CO(2) + 2-oxoglutarate + NADPH | intracellular | 1.1.1.42 | MetaCyc_GHXQ_603_MONOMER | -
MNXR19607_i | 2 H(+) + a [2-oxoglutarate dehydrogenase E2 protein] N6-lipoyl-L-lysine + 2-oxoglutarate <=> a [2-oxoglutarate dehydrogenase E2 protein] N6-S-succinyldihydrolipoyl-L-lysine + CO(2) | intracellular | 1.2.4.2 | - | -
MNXR63852_i | H(+) + a [2-oxoglutarate dehydrogenase E2 protein] N6-dihydrolipoyl-L-lysine + succinyl-CoA <=> CoA + a [2-oxoglutarate dehydrogenase E2 protein] N6-S-succinyldihydrolipoyl-L-lysine | intracellular | 2.3.1.61 | - | -
MNXR11510_i | 2 H(+) + urea-1-carboxylate + ADP + phosphate <=> urea + CO(2) + H2O + ATP | intracellular | 6.3.4.6 | MetaCyc_GHXQ_978_MONOMER | -
MNXR61463_i | H(+) + 3-methyl-2-oxobutanoate + an [apo BCAA dehydrogenase E2 protein] N6-lipoyl-L-lysine <=> an [apo BCAA dehydrogenase E2 protein] N6-S-[2-methylpropanoyl]dihydrolipoyl-L-lysine + CO(2) | intracellular | 1.2.4.4 | - | -
MNXR19382_i | isobutyryl-CoA + an [apo BCAA dehydrogenase E2 protein] N6-dihydrolipoyl-L-lysine <=> an [apo BCAA dehydrogenase E2 protein] N6-S-[2-methylpropanoyl]dihydrolipoyl-L-lysine + CoA | intracellular | 2.3.1.168 | - | -
MNXR3956_i: 3-methyl-2-oxobutanoate:NAD+ oxidoreductase (CoA-mehtylpropanoylating) | CoA + 3-methyl-2-oxobutanoate + NAD(+) <=> NADH(2-) + CO(2) + isobutyryl-CoA | intracellular | 1.2.1.25 | - | -
MNXR55114_i | H(+) + 5-phosphoribosyl diphosphate + 4-aminobenzoate <=> diphosphate(3-) + CO(2) + 4-(β-D-ribofuranosyl)aminobenzene-5'-phosphate | intracellular | 2.4.2.- | MetaCyc_GHXQ_1545_MONOMER | -
RXN-13824 | precorrin-6B + S-adenosyl-L-methionine <=> precorrin-7: C44H52N4O14 + S-adenosyl-L-homocysteine + CO(2) + 3 H(+) | intracellular | - | - | -
MNXR57399_i | H(+) + 5-methyluracil747 in 23S rRNA + S-adenosyl-L-homocysteine <=> uracil747 in 23S rRNA + S-adenosyl-L-methionine | intracellular | 2.1.1.189 | MetaCyc_GHXQ_987_MONOMER | -
MNXR61903_i | S-adenosyl-L-methionine + peptidyl-glutamate <=> a protein-L-glutamate--O5-methyl-ester + S-adenosyl-L-homocysteine | intracellular | 2.1.1.80 | MetaCyc_GHXQ_840_MONOMER or MetaCyc_GHXQ_2759_MONOMER | -
MNXR62022_i | methanol + peptidyl-glutamate <=> a protein-L-glutamate--O5-methyl-ester + H2O | intracellular | 3.1.1.61 | MetaCyc_GHXQ_2757_MONOMER or MetaCyc_GHXQ_842_MONOMER | -
MNXR710_i | H(+) + S-adenosyl-L-homocysteine + menaquinol-8 <=> S-adenosyl-L-methionine + 2-demethylmenaquinol-8 | intracellular | 2.1.1.163 | MetaCyc_GHXQ_2041_MONOMER | -
MNXR19361_i | H(+) + S-adenosyl-L-homocysteine + a protein L-β-isoaspartate α-methyl ester <=> S-adenosyl-L-methionine + a [protein]-L-β-isoaspartate | intracellular | 2.1.1.77 | MetaCyc_GHXQ_1011_MONOMER or MetaCyc_GHXQ_2682_MONOMER | -
RXN-13826 | precorrin-7: C44H52N4O14 + S-adenosyl-L-methionine <=> precorrin-8X(7-) + S-adenosyl-L-homocysteine + 2 H(+) | intracellular | - | - | -
MNXR32316_i | H(+) + S-adenosyl-L-homocysteine + acetate + precorrin-6A <=> precorrin-5(8-) + S-adenosyl-L-methionine + H2O | intracellular | 2.1.1.152 | - | -
MNXR36765_i | 2 H(+) + precorrin-4(8-) + S-adenosyl-L-homocysteine <=> S-adenosyl-L-methionine + precorrin-3B | intracellular | 2.1.1.131 | - | -
MNXR37261_i | H2O + NAD(+) + precorrin-3B <=> H(+) + NADH(2-) + precorrin-3A(7-) + dioxygen | intracellular | 1.14.13.83 | - | -
MNXR23952_i | H(+) + NADH(2-) + a trans dodec-2-enoyl-[acp] <=> a dodecanoyl-[acp] + NAD(+) | intracellular | 1.3.1.9 | - | -
MNXR63796_i | H(+) + a dodecanoyl-[acp] + malonyl-CoA <=> CoA + CO(2) + a 3-oxo-myristoyl-[acp] | intracellular | 2.3.1.41 | MetaCyc_GHXQ_897_MONOMER or MetaCyc_GHXQ_1232_MONOMER or MetaCyc_GHXQ_1420_MONOMER or MetaCyc_GHXQ_1424_MONOMER | -
MNXR23878_i | H(+) + NADPH + a 3-oxo-myristoyl-[acp] <=> NADP(+) + an (3R)-3-hydroxymyristoyl-[acp] | intracellular | 1.1.1.100 | MetaCyc_GHXQ_1422_MONOMER | -
MNXR38093_i | H(+) + UDP-2,3-bis(3-hydroxytetradecanoyl)-D-glucosamine(2-) + holo-[acyl-carrier protein] <=> UDP-3-O-[(3R)-3-hydroxytetradecanoyl]-D-glucosamine(1-) + an (3R)-3-hydroxymyristoyl-[acp] | intracellular | 2.3.1.191 | MetaCyc_GHXQ_1437_MONOMER | -
MNXR23879_i | H2O + a trans tetradec-2-enoyl-[acp] <=> an (3R)-3-hydroxymyristoyl-[acp] | intracellular | 4.2.1.59 | MetaCyc_GHXQ_1436_MONOMER | -
MNXR38095_i | UDP-N-acetyl-alpha-D-glucosamine(2-) + an (3R)-3-hydroxymyristoyl-[acp] <=> UDP-3-O-[(3R)-3-hydroxytetradecanoyl]-N-acetyl-alpha-D-glucosamine + holo-[acyl-carrier protein] | intracellular | 2.3.1.129 | MetaCyc_GHXQ_1435_MONOMER | -
MNXR61130_i: acyl-ACP:sn-glycerol-3-phosphate 1-O-acyltransferase | sn-glycerol 3-phosphate(2-) + acyl-[acyl-carrier protein] <=> 1-acyl-sn-glycerol 3-phosphate + holo-[acyl-carrier protein] | intracellular | 2.3.1.15 | MetaCyc_GHXQ_1425_MONOMER | -
MNXR61131_i: acyl-ACP:1-acyl-sn-glycerol-3-phosphate 2-O-acyltransferase | a 1,2-diacylglycerol-3-phosphate + holo-[acyl-carrier protein] <=> 1-acyl-sn-glycerol 3-phosphate + acyl-[acyl-carrier protein] | intracellular | 2.3.1.51 | - | -
MNXR61508_i | CO(2) + a 3-oxoacyl-[acp] + holo-[acyl-carrier protein] <=> a malonyl-[acp] + acyl-[acyl-carrier protein] | intracellular | 2.3.1.41 | MetaCyc_GHXQ_897_MONOMER or MetaCyc_GHXQ_1232_MONOMER or MetaCyc_GHXQ_1420_MONOMER or MetaCyc_GHXQ_1424_MONOMER | -
MNXR37883_i | CO(2) + a 3-oxo-dodecanoyl-[acp] + holo-[acyl-carrier protein] <=> a decanoyl-[acp] + a malonyl-[acp] | intracellular | 2.3.1.41 | MetaCyc_GHXQ_1424_MONOMER | -
MNXR23951_i | H(+) + NADH(2-) + a trans-Δ2-decenoyl-[acp] <=> a decanoyl-[acp] + NAD(+) | intracellular | 1.3.1.9 | - | -
MNXR63795_i | H(+) + a decanoyl-[acp] + malonyl-CoA <=> CoA + CO(2) + a 3-oxo-dodecanoyl-[acp] | intracellular | 2.3.1.41 | MetaCyc_GHXQ_897_MONOMER or MetaCyc_GHXQ_1232_MONOMER or MetaCyc_GHXQ_1420_MONOMER or MetaCyc_GHXQ_1424_MONOMER | -
MNXR9219_i | 2 H(+) + S-adenosyl-L-methionine + cobalt-precorrin-7 <=> CO(2) + S-adenosyl-L-homocysteine + cobalt-precorrin-8x | intracellular | 2.1.1.196 | - | -
MNXR37818_i | cobalt-precorrin-8x <=> cobyrinate | intracellular | - | - | -
MNXR63614_i | 2 H2O + 2 ATP + 2 L-glutamine zwitterion + cobyrinate <=> 3 H(+) + 2 ADP + 2 L-glutamate + 2 phosphate + cob(II)yrinic acid a,c diamide(4-) | intracellular | 6.3.5.11 | MetaCyc_GHXQ_2940_MONOMER or MetaCyc_GHXQ_160_MONOMER or MetaCyc_GHXQ_665_MONOMER or MetaCyc_GHXQ_685_MONOMER or MetaCyc_GHXQ_2880_MONOMER | -
MNXR62101_i | 3 H(+) + flavin mononucleotide + 2 cob(I)yrinate a,c-diamide <=> FMNH2 + 2 cob(II)yrinic acid a,c diamide(4-) | intracellular | 1.16.8.1 | MetaCyc_GHXQ_156_MONOMER | -
MNXR23444_i | H(+) + NADH(2-) + FMNH2 + dioxygen <=> 5,6-dimethylbenzimidazole + D-erythrose 4-phosphate(2-) + unknown + NAD(+) | intracellular | 1.14.99.40 | MetaCyc_GHXQ_156_MONOMER | -
MNXR23949_i | H(+) + NADH(2-) + a trans hex-2-enoyl-[acp] <=> a hexanoyl-[acp] + NAD(+) | intracellular | 1.3.1.9 | - | -
MNXR63793_i | H(+) + a hexanoyl-[acp] + malonyl-CoA <=> CoA + CO(2) + a 3-oxo-octanoyl-[acp] | intracellular | 2.3.1.41 | MetaCyc_GHXQ_897_MONOMER or MetaCyc_GHXQ_1232_MONOMER or MetaCyc_GHXQ_1420_MONOMER or MetaCyc_GHXQ_1424_MONOMER | -
MNXR23868_i | H(+) + NADPH + a 3-oxo-octanoyl-[acp] <=> a (R)-3-hydroxyoctanoyl-[acp] + NADP(+) | intracellular | 1.1.1.100 | MetaCyc_GHXQ_1422_MONOMER | -
MNXR20007_i | H2O + a trans oct-2-enoyl-[acp] <=> a (R)-3-hydroxyoctanoyl-[acp] | intracellular | 4.2.1.59 | - | -
MNXR24442_i | NADPH + a 3-oxo-behenoyl-[acp] <=> NADP(+) + a (R)-3-hydroxybehenoyl-[acp] | intracellular | 1.1.1.100 | MetaCyc_GHXQ_1422_MONOMER | -
MNXR64011_i | H(+) + a cis,cis-delta13,31-3-oxo-C50:2-[acp] + NADPH <=> a cis,cis-delta13,31-3-hydroxy C50:2-[acp] + NADP(+) | intracellular | 1.1.1.100 | MetaCyc_GHXQ_1422_MONOMER | -
MNXR24130_i | H(+) + a 3-oxo-cis-Δ5-dodecenoyl-[acp] + NADPH <=> a 3R-hydroxy cis Δ5-dodecenoyl-[acp] + NADP(+) | intracellular | 1.1.1.100 | MetaCyc_GHXQ_1422_MONOMER | -
MNXR24131_i | a trans-Δ3-cis-Δ5-dodecenoyl-[acp] + H2O <=> a 3R-hydroxy cis Δ5-dodecenoyl-[acp] | intracellular | 4.2.1.59 | - | -
MNXR64052_i | H(+) + a cis-delta7-3-oxo-C26:1-[acp] + NADPH <=> a cis-delta7-3-hydroxyC26:1-[acp] + NADP(+) | intracellular | 1.1.1.100 | MetaCyc_GHXQ_1422_MONOMER | -
MNXR64073_i | H(+) + a cis,cis-delta9,27-3-oxo-C46:2-[acp] + NADPH <=> a cis,cis-delta9,27-3-hydroxyC46:2-[acp] + NADP(+) | intracellular | 1.1.1.100 | MetaCyc_GHXQ_1422_MONOMER | -
MNXR20967_i | H(+) + a trans-Δ3-cis-Δ7-tetradecenoyl-[acp] + NADPH <=> a cis-Δ7-tetradecenoyl-[acp] + NADP(+) | intracellular | 1.3.1.10 | - | -
MNXR37316_i | a 3-oxo-cis-Δ9-hexadecenoyl-[acp] + CO(2) + holo-[acyl-carrier protein] <=> a cis-Δ7-tetradecenoyl-[acp] + a malonyl-[acp] | intracellular | 2.3.1.41 | MetaCyc_GHXQ_1424_MONOMER | -
MNXR64018_i | a cis-delta19-C38:1-[acp] + a malonyl-[acp] <=> a cis-delta21-3-oxo-C40:1-[acp] + CO(2) + holo-[acyl-carrier protein] | intracellular | 2.3.1.41 | MetaCyc_GHXQ_1424_MONOMER | -
MNXR64043_i | H(+) + a cis-delta21-3-oxo-C40:1-[acp] + NADPH <=> a cis-delta21-3-hydroxyC40:1-[acp] + NADP(+) | intracellular | 1.1.1.100 | MetaCyc_GHXQ_1422_MONOMER | -
MNXR64065_i | H(+) + a cis,cis-delta15,27-3-oxo-C46:2-[acp] + NADPH <=> a cis,cis-delta15,27-3-hydroxyC46:2-[acp] + NADP(+) | intracellular | 1.1.1.100 | MetaCyc_GHXQ_1422_MONOMER | -
MNXR20971_i | H(+) + a trans-Δ3-cis-Δ9-hexadecenoyl-[acp] + NADPH <=> NADP(+) + a palmitoleoyl-[acp] | intracellular | 1.3.1.10 | - | -
MNXR64059_i | H(+) + a cis,cis-delta19,37-3-oxo-C56:2-[acp] + NADPH <=> a cis,cis-delta19,37-3-hydroxy-C56:2-[acp] + NADP(+) | intracellular | 1.1.1.100 | MetaCyc_GHXQ_1422_MONOMER | -
MNXR64051_i | H(+) + a cis-delta15-3-oxo-C34:1-[acp] + NADPH <=> a cis-delta15-3-hydroxyC34:1-[acp] + NADP(+) | intracellular | 1.1.1.100 | MetaCyc_GHXQ_1422_MONOMER | -
MNXR64039_i | H(+) + a cis-delta13-3-oxo-C32:1-[acp] + NADPH <=> a cis-delta13-3-hydroxyC32:1-[acp] + NADP(+) | intracellular | 1.1.1.100 | MetaCyc_GHXQ_1422_MONOMER | -
MNXR23888_i | H(+) + a 3-oxo-petroslinoyl-[acp] + NADPH <=> a (R)-3-hydroxypetroselinoyl-[acp] + NADP(+) | intracellular | 1.1.1.100 | MetaCyc_GHXQ_1422_MONOMER | -
MNXR21506_i | H(+) + a 3-oxo-glutaryl-[acp] methyl ester + NADPH <=> a 3R-hydroxyglutaryl-[acp] methyl ester + NADP(+) | intracellular | 1.1.1.100 | MetaCyc_GHXQ_1422_MONOMER | -
MNXR21507_i | a 3R-hydroxyglutaryl-[acp] methyl ester <=> an enoylglutaryl-[acp] methyl ester + H2O | intracellular | 4.2.1.59 | - | -
MNXR21508_i | H(+) + an enoylglutaryl-[acp] methyl ester + NADPH <=> a glutaryl-[acp] methyl ester + NADP(+) | intracellular | 1.3.1.10 | - | -
MNXR37413_i | a 3-oxo-pimelyl-[acp] methyl ester + CO(2) + holo-[acyl-carrier protein] <=> a glutaryl-[acp] methyl ester + a malonyl-[acp] | intracellular | 2.3.1.41 | MetaCyc_GHXQ_1424_MONOMER | -
MNXR37880_i | CO(2) + a 3-oxo-hexanoyl-[acp] + holo-[acyl-carrier protein] <=> a butyryl-[acp] + a malonyl-[acp] | intracellular | 2.3.1.41 | MetaCyc_GHXQ_1424_MONOMER | -
MNXR23948_i | H(+) + NADH(2-) + a crotonyl-[acp] <=> a butyryl-[acp] + NAD(+) | intracellular | 1.3.1.9 | - | -
MNXR63792_i | H(+) + a butyryl-[acp] + malonyl-CoA <=> CoA + CO(2) + a 3-oxo-hexanoyl-[acp] | intracellular | 2.3.1.41 | MetaCyc_GHXQ_897_MONOMER or MetaCyc_GHXQ_1232_MONOMER or MetaCyc_GHXQ_1420_MONOMER or MetaCyc_GHXQ_1424_MONOMER | -
MNXR23864_i | H(+) + NADPH + a 3-oxo-hexanoyl-[acp] <=> an (R)-3-hydroxyhexanoyl-[acp] + NADP(+) | intracellular | 1.1.1.100 | - | -
MNXR23865_i | H2O + a trans hex-2-enoyl-[acp] <=> an (R)-3-hydroxyhexanoyl-[acp] | intracellular | 4.2.1.59 | - | -
MNXR64079_i | H(+) + a cis,cis-delta17,29-3-oxo-C48:2-[acp] + NADPH <=> a cis,cis-delta17,29-3-hydroxyC48:2-[acp] + NADP(+) | intracellular | 1.1.1.100 | MetaCyc_GHXQ_1422_MONOMER | -
MNXR20331_i | H(+) + a trans-2-enoyl-[acyl-carrier protein] + NADPH <=> NADP(+) + a 2,3,4-saturated fatty acyl-[acp] | intracellular | 1.3.1.10 | - | -
MNXR20330_i | H(+) + NADH(2-) + a trans-2-enoyl-[acyl-carrier protein] <=> a 2,3,4-saturated fatty acyl-[acp] + NAD(+) | intracellular | 1.3.1.9 | - | -
MNXR36837_i | CO(2) + a 3-oxoacyl-[acp] + holo-[acyl-carrier protein] <=> a 2,3,4-saturated fatty acyl-[acp] + a malonyl-[acp] | intracellular | 2.3.1.41 | MetaCyc_GHXQ_1424_MONOMER | -
MNXR64033_i | a cis-delta7-C26:1-[acp] + a malonyl-[acp] <=> a cis-delta9-3-oxo-C28:1-[acp] + CO(2) + holo-[acyl-carrier protein] | intracellular | 2.3.1.41 | MetaCyc_GHXQ_1424_MONOMER | -
MNXR64035_i | H(+) + a cis-delta9-3-oxo-C28:1-[acp] + NADPH <=> a cis-delta9-3-hydroxyC28:1-[acp] + NADP(+) | intracellular | 1.1.1.100 | MetaCyc_GHXQ_1422_MONOMER | -
MNXR64021_i | H(+) + a cis-delta11-3-oxo-C30:1-[acp] + NADPH <=> a cis-delta11-3-hydroxyC30:1-[acp] + NADP(+) | intracellular | 1.1.1.100 | MetaCyc_GHXQ_1422_MONOMER | -
MNXR23894_i | H(+) + a cis-vaccen-2-enoyl-[acp] + NADPH <=> a cis-vaccenoyl-[acp] + NADP(+) | intracellular | - | - | -
MNXR37890_i | H(+) + cis-vaccenate + holo-[acyl-carrier protein] <=> a cis-vaccenoyl-[acp] + H2O | intracellular | 3.1.2.14 | - | -
MNXR37828_i | 3 H(+) + NADP(+) + divinyl protochlorophyllide a <=> NADPH + 131-oxo-magnesium-protoporphyrin IX 13-monomethyl ester | intracellular | 1.14.13.- | - | -
MNXR37827_i | 3 H(+) + NADP(+) + 131-oxo-magnesium-protoporphyrin IX 13-monomethyl ester <=> NADPH + 131-hydroxy-magnesium-protoporphyrin IX 13-monomethyl ester | intracellular | 1.14.13.- | - | -
MNXR52397_i | H2O + NADPH + magnesium-protoporphyrin IX 13-monomethyl ester <=> 3 H(+) + NADP(+) + 131-hydroxy-magnesium-protoporphyrin IX 13-monomethyl ester | intracellular | 1.14.13.- | - | -
MNXR64012_i | H(+) + a cis-delta19-3-oxo-C38:1-[acp] + NADPH <=> a cis-delta19-3-hydroxyC38:1-[acp] + NADP(+) | intracellular | 1.1.1.100 | MetaCyc_GHXQ_1422_MONOMER | -
MNXR64031_i | H(+) + a cis,cis-delta13,25-3-oxo-C44:2-[acp] + NADPH <=> a cis,cis-delta13,25-3-hydroxyC44:2-[acp] + NADP(+) | intracellular | 1.1.1.100 | MetaCyc_GHXQ_1422_MONOMER | -
MNXR23892_i | H(+) + a 3-oxo-cis-vaccenoyl-[acp] + NADPH <=> a (R)-3-hydroxy-cis-vaccenoyl-[acp] + NADP(+) | intracellular | 1.1.1.100 | MetaCyc_GHXQ_1422_MONOMER | -
MNXR23893_i | a (R)-3-hydroxy-cis-vaccenoyl-[acp] <=> a cis-vaccen-2-enoyl-[acp] + H2O | intracellular | 4.2.1.59 | - | -
MNXR20965_i | H(+) + a 3-oxo-cis-Δ7-tetradecenoyl-[acp] + NADPH <=> a 3R-hydroxy cis Δ7-tetradecenoyl-[acp] + NADP(+) | intracellular | 1.1.1.100 | MetaCyc_GHXQ_1422_MONOMER | -
MNXR20966_i | a 3R-hydroxy cis Δ7-tetradecenoyl-[acp] <=> a trans-Δ3-cis-Δ7-tetradecenoyl-[acp] + H2O | intracellular | 4.2.1.59 | - | -
MNXR64091_i | H(+) + a cis,cis-delta19,31-3-oxo-C50:2-[acp] + NADPH <=> a cis,cis-delta19,31-3-hydroxyC50:2-[acp] + NADP(+) | intracellular | 1.1.1.100 | MetaCyc_GHXQ_1422_MONOMER | -
MNXR64085_i | H(+) + a cis,cis-delta11,29-3-oxo-C48:2-[acp] + NADPH <=> a cis,cis-delta11,29-3-hydroxy C48:2-[acp] + NADP(+) | intracellular | 1.1.1.100 | MetaCyc_GHXQ_1422_MONOMER | -
MNXR64074_i | H(+) + a cis,cis-delta21,39-3-oxo-C58:2-[acp] + NADPH <=> a cis,cis-delta21,39-3-hydroxyC58:2-[acp] + NADP(+) | intracellular | 1.1.1.100 | MetaCyc_GHXQ_1422_MONOMER | -
MNXR64040_i | H(+) + a cis,cis-delta7,19-3-oxo-C38:2-[acp] + NADPH <=> a cis,cis-delta7,19-3-hydroxyC38:2-[acp] + NADP(+) | intracellular | 1.1.1.100 | MetaCyc_GHXQ_1422_MONOMER | -
MNXR21510_i | H(+) + a 3-oxo-pimelyl-[acp] methyl ester + NADPH <=> a 3R-hydroxypimelyl-[acp] methyl ester + NADP(+) | intracellular | 1.1.1.100 | MetaCyc_GHXQ_1422_MONOMER | -
MNXR21511_i | a 3R-hydroxypimelyl-[acp] methyl ester <=> an enoylpimelyl-[acp] methyl ester + H2O | intracellular | 4.2.1.59 | - | -
MNXR21512_i | H(+) + an enoylpimelyl-[acp] methyl ester + NADPH <=> a pimelyl-[acp] methyl ester + NADP(+) | intracellular | 1.3.1.10 | - | -
MNXR21513_i | H(+) + a pimelyl-[acp] + methanol <=> a pimelyl-[acp] methyl ester + H2O | intracellular | 3.1.1.85 | MetaCyc_GHXQ_580_MONOMER | -
MNXR19616_i | H(+) + NADPH + a 3-oxoacyl-[acp] <=> NADP(+) + a (3R)-3-hydroxyacyl-[acyl-carrier protein] | intracellular | 1.1.1.100 | MetaCyc_GHXQ_1422_MONOMER | -
MNXR19611_i | H2O + a trans-2-enoyl-[acyl-carrier protein] <=> a (3R)-3-hydroxyacyl-[acyl-carrier protein] | intracellular | 4.2.1.59 | - | -
MNXR64024_i | H(+) + a cis,cis-delta5,23-3-oxo-C42:2-[acp] + NADPH <=> a cis,cis-delta5,23-3-hydroxyC42:2-[acp] + NADP(+) | intracellular | 1.1.1.100 | MetaCyc_GHXQ_1422_MONOMER | -
MNXR64017_i | H(+) + a cis,cis-delta15,33-3-oxo-C52:2-[acp] + NADPH <=> a cis,cis-delta15,33-3-hydroxy C52:2-[acp] + NADP(+) | intracellular | 1.1.1.100 | MetaCyc_GHXQ_1422_MONOMER | -
MNXR64080_i | H(+) + a cis-delta5-3-oxo-C24:1-[acp] + NADPH <=> a cis-delta5-3-hydroxyC24:1-[acp] + NADP(+) | intracellular | 1.1.1.100 | - | -
MNXR64056_i | H(+) + a cis,cis-delta7,25-3-oxo-C44:2-[acp] + NADPH <=> a cis,cis-delta7,25-3-hydroxyC44:2-[acp] + NADP(+) | intracellular | 1.1.1.100 | MetaCyc_GHXQ_1422_MONOMER | -
MNXR62742_i | H(+) + NADPH + a 3-oxo-docosapentaenoyl [acp] <=> NADP(+) + 3R-hydroxy-docosapentaenoyl [acp] | intracellular | 1.1.1.100 | - | -
MNXR20969_i | H(+) + a 3-oxo-cis-Δ9-hexadecenoyl-[acp] + NADPH <=> a 3R-hydroxy cis Δ9-hexadecenoyl-[acp] + NADP(+) | intracellular | 1.1.1.100 | - | -
MNXR20970_i | a 3R-hydroxy cis Δ9-hexadecenoyl-[acp] <=> a trans-Δ3-cis-Δ9-hexadecenoyl-[acp] + H2O | intracellular | 4.2.1.59 | - | -
MNXR64086_i | H(+) + a cis-delta17-3-oxo-C36:1-[acp] + NADPH <=> a cis-delta17-3-hydroxyC36:1-[acp] + NADP(+) | intracellular | 1.1.1.100 | - | -
MNXR62733_i | H(+) + NADPH + 3-oxo-eicosatrienoyl-CoA <=> NADP(+) + 3-hydroxy-eicosatrienoyl-CoA | intracellular | 1.1.1.100 | MetaCyc_GHXQ_1422_MONOMER | -
MNXR60400_i: NADPH:quinone oxidoreductase | H(+) + a quinone + NADPH <=> a quinol + NADP(+) | intracellular | 1.6.5.10, 1.6.5.2 | MetaCyc_GHXQ_2152_MONOMER or MetaCyc_GHXQ_2465_MONOMER or MetaCyc_GHXQ_2723_MONOMER | -
MNXR37177_i | a quinone + (S)-malate <=> a quinol + oxaloacetate | intracellular | 1.1.5.4 | MetaCyc_GHXQ_10_MONOMER | -
MNXR52452_i | a menaquinol + oxaloacetate <=> a menaquinone + (S)-malate | intracellular | 1.1.5.4 | - | -
MNXR52112_i | succinate(2-) + a menaquinone <=> a menaquinol + fumarate(2-) | intracellular | 1.3.5.4 | MetaCyc_GHXQ_1831_MONOMER | -
MNXR63934_i | protoporphyrinogen(2-) + 3 a menaquinone <=> 3 a menaquinol + Protoporphyrin | intracellular | 1.3.5.3 | - | -
MNXR22505_i | L-canavanine + fumarate(2-) <=> canavaninosuccinate | intracellular | 4.3.2.1 | MetaCyc_GHXQ_37_MONOMER | -
MNXR20784_i | H(+) + canavaninosuccinate + diphosphate(3-) + AMP <=> O-ureidohomoserine + ATP + L-aspartate(1-) | intracellular | 6.3.4.5 | MetaCyc_GHXQ_1598_MONOMER | -
MNXR55084_i | H(+) + succinate(2-) + Iminoaspartate <=> L-aspartate(1-) + fumarate(2-) | intracellular | 1.4.3.-, 1.4.3.16 | MetaCyc_GHXQ_1831_MONOMER | -
MNXR6776_i | oxaloacetate + phosphate <=> bicarbonate + phosphoenolpyruvate | intracellular | 4.1.1.31 | MetaCyc_GHXQ_1472_MONOMER | -
MNXR1539_i: Phosphoenolpyruvate:glycerone phosphotransferase | pyruvate + glycerone phosphate <=> glycerone + phosphoenolpyruvate | intracellular | 2.7.1.121 | MetaCyc_GHXQ_1170_MONOMER | -
MNXR61613_i | pyruvate + 3'-phospho-L-histidine <=> a [protein]-L-histidine + phosphoenolpyruvate | intracellular | 2.7.3.9 | MetaCyc_GHXQ_205_MONOMER | -
MNXR19579_i | H(+) + a protein N-phospho-L-histidine + ADP <=> ATP + a [protein]-L-histidine | intracellular | 2.7.13.3 | MetaCyc_GHXQ_36_MONOMER or MetaCyc_GHXQ_198_MONOMER or MetaCyc_GHXQ_240_MONOMER or MetaCyc_GHXQ_427_MONOMER or MetaCyc_GHXQ_549_MONOMER or MetaCyc_GHXQ_733_MONOMER or MetaCyc_GHXQ_909_MONOMER or MetaCyc_GHXQ_1156_MONOMER or MetaCyc_GHXQ_1192_MONOMER or MetaCyc_GHXQ_1286_MONOMER or MetaCyc_GHXQ_2159_MONOMER or MetaCyc_GHXQ_2257_MONOMER or MetaCyc_GHXQ_2391_MONOMER or MetaCyc_GHXQ_2416_MONOMER or MetaCyc_GHXQ_2526_MONOMER or MetaCyc_GHXQ_2680_MONOMER or MetaCyc_GHXQ_753_MONOMER or MetaCyc_GHXQ_757_MONOMER or MetaCyc_GHXQ_769_MONOMER or MetaCyc_GHXQ_2518_MONOMER | -
MNXR61828_i | H2O + phosphoenolpyruvate + an N-acyl-D-mannosamine 6-phosphate <=> N-acylneuraminate 9-phosphate + phosphate | intracellular | 2.5.1.57 | MetaCyc_GHXQ_141_MONOMER | -
MNXR23861_i | H(+) + NADPH + an acetoacetyl-[acp] <=> NADP(+) + a (R)-3-hydroxybutanoyl-[acp] | intracellular | 1.1.1.100 | MetaCyc_GHXQ_1422_MONOMER | -
MNXR20006_i | H2O + a crotonyl-[acp] <=> a (R)-3-hydroxybutanoyl-[acp] | intracellular | 4.2.1.59 | - | -
MNXR62581_i | H(+) + plastoquinone-9 + NADPH <=> plastoquinol-9 + NADP(+) | intracellular | 1.6.5.2 | - | -
MNXR26753_i | 2 plastoquinol-9 + dioxygen <=> 2 plastoquinone-9 + 2 H2O + 4 hnu | intracellular | 1.10.3.9 | MetaCyc_GHXQ_692_MONOMER or MetaCyc_GHXQ_701_MONOMER | -
MNXR62989_i | H(+) + NADPH + 3-oxo-docosapentaenoyl-CoA <=> NADP(+) + 3-hydroxy-docosapentaenoyl-CoA | intracellular | 1.1.1.100 | MetaCyc_GHXQ_1422_MONOMER | -
MNXR62701_i | H(+) + NADPH + selenodiglutathione(2-) <=> H(+) + NADP(+) + glutathione + glutathioselenol(1-) | intracellular | - | - | -
MNXR59599_i: S-(2-Hydroxyacyl)glutathione hydrolase | H2O + S-(2-hydroxyacyl)glutathione <=> glutathione + 2-hydroxy carboxylate | intracellular | 3.1.2.6 | MetaCyc_GHXQ_1488_MONOMER or MetaCyc_GHXQ_1624_MONOMER | -
MNXR62674_i | 3 H(+) + selenous acid + AMP + glutathione disulfide(2-) <=> 2 H(+) + adenosine 5'-phosphoselenate + 2 glutathione | intracellular | 1.8.4.9 | - | -
MNXR7653_i: 5,6,7,8-Tetrahydrobiopterin:NADP+ oxidoreductase | 5,6,7,8-tetrahydrobiopterin + 2 NADP(+) <=> 2 H(+) + biopterin + 2 NADPH | intracellular | 1.5.1.33 | MetaCyc_GHXQ_255_MONOMER | -
MNXR63775_i | H2O + a stearoyl-[acp] <=> H(+) + stearate + holo-[acyl-carrier protein] | intracellular | 3.1.2.14 | - | -
MNXR64084_i | a cis-delta15-C34:1-[acp] + a malonyl-[acp] <=> a cis-delta17-3-oxo-C36:1-[acp] + CO(2) + holo-[acyl-carrier protein] | intracellular | 2.3.1.41 | MetaCyc_GHXQ_1424_MONOMER | -
MNXR64009_i | a cis-delta17-C36:1-[acp] + a malonyl-[acp] <=> a cis-delta19-3-oxo-C38:1-[acp] + CO(2) + holo-[acyl-carrier protein] | intracellular | 2.3.1.41 | MetaCyc_GHXQ_1424_MONOMER | -
MNXR64020_i | a cis-delta11-3-oxo-C30:1-[acp] + CO(2) + holo-[acyl-carrier protein] <=> a cis-delta9-C28:1-[acp] + a malonyl-[acp] | intracellular | 2.3.1.41 | MetaCyc_GHXQ_1424_MONOMER | -
MNXR64045_i | a cis-delta5-C24:1-[acp] + a malonyl-[acp] <=> a cis-delta7-3-oxo-C26:1-[acp] + CO(2) + holo-[acyl-carrier protein] | intracellular | 2.3.1.41 | MetaCyc_GHXQ_1424_MONOMER | -
MNXR37885_i | CO(2) + a 3-oxo-palmitoyl-[acp] + holo-[acyl-carrier protein] <=> a myristoyl-[acp] + a malonyl-[acp] | intracellular | 2.3.1.41 | - | -
MNXR37201_i | holo-[acyl-carrier protein] + Kdo2-lipid A(6-) <=> (KDO)2-(lauroyl)-lipid IVA + a myristoyl-[acp] | intracellular | 2.3.1.- | MetaCyc_GHXQ_184_MONOMER | -
MNXR64034_i | a cis-delta11-C30:1-[acp] + a malonyl-[acp] <=> a cis-delta13-3-oxo-C32:1-[acp] + CO(2) + holo-[acyl-carrier protein] | intracellular | 2.3.1.41 | MetaCyc_GHXQ_1424_MONOMER | -
MNXR37931_i | a cis-Δ3-decenoyl-[acp] + a malonyl-[acp] <=> a 3-oxo-cis-Δ5-dodecenoyl-[acp] + CO(2) + holo-[acyl-carrier protein] | intracellular | - | MetaCyc_GHXQ_1420_MONOMER | -
MNXR64047_i | a cis-delta13-C32:1-[acp] + a malonyl-[acp] <=> a cis-delta15-3-oxo-C34:1-[acp] + CO(2) + holo-[acyl-carrier protein] | intracellular | 2.3.1.41 | MetaCyc_GHXQ_1424_MONOMER | -
MNXR64038_i | a cis-docos-3-enoyl-[acp] + a malonyl-[acp] <=> a cis-delta5-3-oxo-C24:1-[acp] + CO(2) + holo-[acyl-carrier protein] | intracellular | 2.3.1.41 | MetaCyc_GHXQ_1424_MONOMER | -
MNXR47463_i | CO(2) + an acetoacetyl-[acp] + holo-[acyl-carrier protein] <=> acetyl-[acyl-carrier protein] + a malonyl-[acp] | intracellular | 2.3.1.41 | MetaCyc_GHXQ_897_MONOMER or MetaCyc_GHXQ_1232_MONOMER | -
MNXR61625_i | CoA + 2-oxoglutarate + NAD(+) <=> NADH(2-) + CO(2) + succinyl-CoA | intracellular | - | MetaCyc_GHXQ_678_MONOMER | -
MNXR64196_i | H2O + (S)-2,3,4,5-tetrahydrodipicolinate(2-) + succinyl-CoA <=> CoA + L-2-succinylamino-6-oxoheptanedioate(3-) | intracellular | 2.3.1.117 | MetaCyc_GHXQ_957_MONOMER | -
MNXR64187_i | ADP + phosphate + succinyl-CoA <=> CoA + succinate(2-) + ATP | intracellular | 6.2.1.5 | MetaCyc_GHXQ_931_MONOMER or MetaCyc_GHXQ_930_MONOMER | -
MNXR64188_i | H(+) + CoA + succinate(2-) + GTP <=> GDP(2-) + phosphate + succinyl-CoA | intracellular | 6.2.1.4 | MetaCyc_GHXQ_931_MONOMER | -
MNXR61879_i | H(+) + CoA + N(2)-(3-carboxylatopropionyl)-L-arginine(1-) <=> L-argininium(1+) + succinyl-CoA | intracellular | 2.3.1.109 | - | -